MDMAMB_231 (SysBioChalmers/EnzymeConstrained_humanModels): Phosphatidylinositol phosphate metabolism
Organism: Homo sapiens
6 reactions and 9 genes.

1. Phospholipase D (RE3273C), EC 3.1.4.4
   H2O + PI pool → H+ + inositol + phosphatidate-LD-PI pool  (cytosol)
   Genes: PLD2
   Evidence: PMID 3135804

2. Phospholipase D (RE3273R), EC 3.1.4.4
   H2O + PI pool → H+ + inositol + phosphatidate-LD-PI pool  (endoplasmic reticulum)
   Genes: PLD1
   Evidence: PMID 3135804

3. Phosphatidylinositol-3,4-Bisphosphate 4-Phosphatase (RE1447M), EC 3.1.3.66
   H2O + phosphatidylinositol-4,5-bisphosphate ⇌ Pi + 1-phosphatidyl-1D-myo-inositol-5-phosphate  (mitochondria)
   Genes: OXSM
   Evidence: PMID 11756679, 7556092, 7567999, 9295334, 9356448

4. 1-Phosphatidylinositol 4-Kinase (RE2972M), EC 2.7.1.67
   ATP + 1-phosphatidyl-1D-myo-inositol-5-phosphate → ADP + H+ + phosphatidylinositol-4,5-bisphosphate  (mitochondria)
   Genes: PI4KB or PI4KA
   Evidence: PMID 10358929, 11493657, 7961848, 9211928

5. 1-Phosphatidylinositol-4-Phosphate 5-Kinase (RE1957R), EC 2.7.1.68
   ATP + phosphatidylinositol-3,5-bisphosphate → ADP + H+ + phosphatidylinositol-3,4,5-trisphosphate  (endoplasmic reticulum)
   Genes: PIP4K2A or PIP4K2C or PIP4K2B
   Evidence: PMID 10231032, 10358929, 11493657, 9211928

6. Phosphatidylinositol-3,4,5-Trisphosphate 3-Phosphatase (RE3268R), EC 3.1.3.67
   H2O + phosphatidylinositol-3,4,5-trisphosphate ⇌ phosphatidylinositol-3,5-bisphosphate + Pi  (endoplasmic reticulum)
   Genes: TPTE2
   Evidence: PMID 7556092

Genes: OXSM, PIP4K2A, PIP4K2C, PIP4K2B, PI4KB, PI4KA, TPTE2, PLD2, PLD1